AGORA2 Lactococcus lactis subsp cremoris MG1363: Purine catabolism
Organism: Lactococcus lactis subsp cremoris MG1363
9 reactions and 8 genes.
Reactions are grouped by the subsystem they have in other AGORA2 strains.

- 5-amino-1-(5-phospho-D-ribosyl)imidazole-4-carboxylate + H+ => 5-amino-1-(5-phospho-D-ribosyl)imidazole + CO2 in the cytoplasm. 5aizc decarboxylase (EC 4.1.1.21), encoded by (LLMG_RS05090 and LLMG_RS05085) or LLMG_RS05090 or LLMG_RS05085.
- Adenosine + H2O + H+ => Inosine + Ammonium in the cytoplasm. Adenosine Deaminase (EC 3.5.4.4), encoded by LLMG_RS01565.
- Inosine + phosphate <=> Hypoxanthine + alpha-D-Ribose 1-phosphate in the cytoplasm. Purine-Nucleoside Phosphorylase (Inosine) (EC 2.4.2.1, 2.4.2.15), encoded by LLMG_RS08050.
- Deoxyinosine + phosphate <=> 2-Deoxy-D-ribose 1-phosphate + Hypoxanthine in the cytoplasm. Purine-Nucleoside Phosphorylase (Deoxyinosine) (EC 2.4.2.1, 2.4.2.4), encoded by LLMG_RS08050.
- 2-deoxyadenosine + phosphate <=> 2-Deoxy-D-ribose 1-phosphate + Adenine in the cytoplasm. Purine-Nucleoside Phosphorylase (Deoxyadenosine) (EC 2.4.2.1), encoded by LLMG_RS08050.
- Deoxyguanosine + phosphate <=> 2-Deoxy-D-ribose 1-phosphate + Guanine in the cytoplasm. Purine-Nucleoside Phosphorylase (Deoxyguanosine) (EC 2.4.2.1, 2.4.2.4), encoded by LLMG_RS08050.
- Guanosine + phosphate <=> Guanine + alpha-D-Ribose 1-phosphate in the cytoplasm. Purine-Nucleoside Phosphorylase (Guanosine) (EC 2.4.2.1, 2.4.2.15), encoded by LLMG_RS08050.
- H2O + IMP => Inosine + phosphate in the cytoplasm. 5-Nucleotidase (IMP) (EC 3.1.3.5, 3.1.3.99), encoded by LLMG_RS07460.
- 5-Phospho-alpha-D-ribose 1-diphosphate + Xanthine => Diphosphate + Xanthosine 5-phosphate in the cytoplasm. xanthine phosphoribosyltransferase (EC 2.4.2.22, 2.4.2.8), encoded by LLMG_RS00090 or LLMG_RS05050 or LLMG_RS06820.